Parabacteroides distasonis ATCC 8503 (cgj-tang/MAMBO_MCMC_run): genome-scale metabolic model of Parabacteroides distasonis ATCC 8503
File Parabacteroides_7.xml in the GitHub repository cgj-tang/MAMBO_MCMC_run.

The model has 1346 reactions, 1151 metabolites and 796 genes. Metabolites by compartment: cytosol 1034, extracellular 117.
The model file names no subsystems; reactions are grouped by the subsystem or pathway that their identifiers have in BiGG, VMH, KEGG or MetaCyc, so a group may be only a fragment of its pathway.

Subsystems (reactions, genes):
- Glycerophospholipid metabolism: 189, 13
- Exchange and demand reactions: 107, 0
- Cofactor and Prosthetic Group Biosynthesis: 92, 75
- Fatty acid synthesis: 79, 17
- Alternate Carbon Metabolism: 61, 77
- Transport, extracellular: 60, 31
- Nucleotide Salvage Pathway: 59, 29
- Cell Envelope Biosynthesis: 54, 44
- Transport: 49, 38
- Cell wall biosynthesis: 44, 13
- Arginine and proline metabolism: 29, 29
- Lipopolysaccharide Biosynthesis / Recycling: 27, 9
- Exchange/demand reaction: 26, 100
- Purine and Pyrimidine Biosynthesis: 22, 26
- Valine, leucine, and isoleucine metabolism: 21, 12
- Tyrosine, Tryptophan, and Phenylalanine Metabolism: 20, 18
- Glycolysis / Gluconeogenesis: 19, 32
- Folate Metabolism: 17, 17
- Nucleotide interconversion: 15, 9
- Reactions with no subsystem: 15, 16
- Peptide metabolism: 15, 6
- Histidine metabolism: 15, 15
- Pentose phosphate pathway: 15, 18
- Citric Acid Cycle: 13, 11
- Biotin metabolism: 11, 5
- Oxidative Phosphorylation: 11, 11
- Pyruvate metabolism: 10, 17
- Alanine and Aspartate Metabolism: 10, 18
- Starch and sucrose metabolism: 10, 13
- Threonine and Lysine Metabolism: 10, 10
- Vitamins and Cofactor Biosynthesis: 8, 6
- Porphyrin and chlorophyll metabolism: 8, 10
- Glycine, serine, alanine, and threonine metabolism: 7, 8
- Glutamate metabolism: 7, 11
- Methionine and cysteine metabolism: 6, 14
- Plant polysaccharide degradation: 6, 5
- Terpenoid backbone biosynthesis: 6, 3
- Aminosugar metabolism: 5, 8
- Cysteine Metabolism: 5, 11
- Methionine Metabolism: 5, 5
- NAD Metabolism: 5, 7
- Glycine and Serine Metabolism: 5, 7
- Membrane Lipid Metabolism: 4, 8
- Ubiquinone and other terpenoid-quinone biosynthesis: 4, 4
- Lipopolysaccharide biosynthesis: 4, 3
- Fatty acid activation: 4, 6
- Fructose and mannose metabolism: 4, 6
- Peptidoglycan Metabolism: 4, 3
- Vitamin B6 metabolism: 4, 3
- Amino Acid Metabolism: 3, 4
- Nucleotide Metabolism: 3, 3
- Vitamin B12 metabolism: 3, 5
- Thiamine metabolism: 3, 1
- COA SYNTHESIS: 3, 4
- Phenylalanine metabolism: 3, 2
- Valine, leucine and isoleucine degradation: 3, 0
- Pentose and glucuronate interconversions: 3, 13
- TETRAHYDROBIOPTERIN METABOLISM: 3, 1
- Lysine metabolism: 2, 1
- Aminobenzoate degradation: 2, 5
- Propanoate metabolism: 2, 7
- Aminosugars metabolism: 2, 9
- Redox Metabolism: 2, 3
- Peptidoglycan biosynthesis: 2, 2
- Phenylalanine, tyrosine and tryptophan biosynthesis: 2, 3
- Respiration: 2, 12
- Pyrimidine metabolism: 2, 3
- Glyoxylate and dicarboxylate metabolism: 2, 2
- Folate biosynthesis: 2, 2
- Riboflavin metabolism: 2, 2
- Pyrimidine catabolism: 2, 1
- Teichoic acid biosynthesis: 2, 2
- Galactose metabolism: 2, 3
- Purine synthesis: 2, 3
- Glyoxylate Metabolism: 2, 1
- Purine metabolism: 2, 2
- Central Metabolism: 2, 7
- Methylglyoxal Metabolism: 2, 2
- Tyrosine metabolism: 2, 1
- Inositol phosphate metabolism: 2, 1
- ATP-driven transport: 2, 1
- Pyrimidine synthesis: 2, 1
- Gluconeogenesis: 2, 1
- ROS Detoxification: 2, 2
- Tryptophan metabolism: 2, 2
- Purine catabolism: 1, 1
- Energy Production and Conversion: 1, 2
- UREA CYCLE: 1, 1
- Butanoate metabolism: 1, 3
- Selenoamino acid metabolism: 1, 1
- Phosphonate and phosphinate metabolism: 1, 1
- Other Amino Acid Metabolism: 1, 1
- Urea cycle/amino group metabolism: 1, 2
- Alternate Carbon and Nitrogen source, Amines and Polyamines Metabolism: 1, 1
- Glycerolipid metabolism: 1, 2
- Fatty Acid Degradation: 1, 6
- Cholesterol metabolism: 1, 2
- N-Glycan biosynthesis: 1, 1
- Glycine, serine and threonine metabolism: 1, 1
- One carbon pool by folate: 1, 2
- Alternate Carbon and Nitrogen source, Dipeptide Metabolism: 1, 6
- Nitrogen metabolism: 1, 1
- Amino acids and related molecules: 1, 1
- Energy Metabolism: 1, 2
- Lipids: 1, 1
- Channel-type facilitator: 1, 4
- Laminarine Metabolism: 1, 0
- Anaplerotic Reactions: 1, 1
- Nucleotides and nucleic acids: 1, 1
- Nicotinate and nicotinamide metabolism: 1, 0
- Vitamin B2 metabolism: 1, 2
- Nitrate Reduction Pathway: 1, 2
- aminophosphonate metabolism: 1, 1
- TCA cycle: 1, 2
- Cofactor biosynthesis: Vitamin B12: 1, 1
- Fatty Acid Metabolism: 1, 1
- CoA Biosynthesis: 1, 1
- Tetrahydrobiopterin: 1, 1
- LIPOATE METABOLISM: 1, 1
- Nucleotides: 1, 2
- Cell wall: 1, 3
- Cofactor and Prosthetic Group Metabolism: 1, 6
- Sulfur metabolism: 1, 1
- Ubiquinone Biosynthesis: 1, 1

Biomass reaction biomass0: 0.0030965 10-Formyltetrahydrofolate + 0.0030965 2-Demethylmenaquinone 8 + 0.0030965 5-Methyltetrahydrofolate + 0.0030965 acyl carrier protein + 0.025011 Peptidoglycan polymer (n subunits) + 0.0030965 Adenosylcobalamin + 0.42793 L-alanine + 0.0030965 S-Adenosyl-L-methionine + 0.2467 L-argininium(1+) + 0.20083 L-asparagine + 0.20083 L-aspartate(1-) + 40.1102 ATP + 0.0030965 calcium(2+) + 0.0030965 Chloride + 0.010648 cardiolipin (tetraoctadecanoyl, n-C18:0) + 0.010648 cardiolipin (14-methyl-hexadecanoyl, anteiso-C17) + 0.010648 cardiolipin (15-methyl-hexadecanoyl, iso-C17) + 0.0030965 Coenzyme A + 0.0030965 Co2+ + 0.025011 core oligosaccharide lipid A + 0.084104 CTP + 0.0030965 Cu2+ + 0.076146 L-cysteine + 0.016021 dATP + 0.016021 dCTP + 0.016021 dGTP + DNA replication + 0.016021 dTTP + 0.0030965 Flavin adenine dinucleotide oxidized + 0.0030965 Fe2+ + 0.0030965 Fe3+ + 0.21909 L-glutamine + 0.21909 L-glutamate(1-) + 0.50987 Glycine + 0.0030965 Reduced glutathione + 0.13541 GTP + 35.5403 Water + 0.079264 L-histidine + 0.2418 L-isoleucine + 0.0030965 potassium + 0.37539 L-leucine + 0.28544 L-lysinium(1+) + 0.1278 L-methionine + 0.0030965 magnesium + 0.0030965 Mn2+ + 0.0030965 Menaquinone 8 + 0.0030965 Nicotinamide adenine dinucleotide + 0.0030965 Nicotinamide adenine dinucleotide phosphate + 0.010648 phosphatidylethanolamine (dioctadecanoyl, n-C18:0) + 0.010648 Phosphatidylethanolamine (14-methyl-hexadecanoyl, anteiso-C17) + 0.010648 Phosphatidylethanolamine (15-methyl-hexadecanoyl, iso-C17) + 0.010648 Phosphatidylglycerol (dioctadecanoyl, n-C18:0) + 0.010648 Phosphatidylglycerol (14-methyl-hexadecanoyl, anteiso-C17) + 0.010648 Phosphatidylglycerol (15-methyl-hexadecanoyl, iso-C17) + 0.15452 L-phenylalanine + 0.0030965 Protoheme + 0.18435 L-proline + Protein biosynthesis + 0.0030965 Putrescine + 0.0030965 Pyridoxal 5'-phosphate + 0.0030965 Ubiquinone-8 + 0.0030965 Riboflavin + RNA transcription + 0.17946 L-serine + 0.0030965 Siroheme + 0.0030965 sulfate + 0.0030965 Spermidine + 0.0030965 5,6,7,8-Tetrahydrofolate + 0.0030965 Thiamine diphosphate + 0.21107 L-threonine + 0.047202 L-tryptophan + 0.12068 L-tyrosine + 0.025011 Undecaprenyl diphosphate + 0.090832 UTP + 0.35223 L-valine + 0.0030965 Zinc => 0.025011 Peptidoglycan polymer (n-1 subunits) + 40 ADP + 0.0030965 apoprotein + Produced biomass + 0.0030965 Cobinamide + 0.0030965 5,6-Dimethylbenzimidazole + 40 proton + 39.9969 hydrogenphosphate + 0.4846 Diphosphate